cob(II)yrinate a,c-diamide biosynthesis II (late cobalt incorporation) in an organism or community that the file does not name
Subsystem of bsubtilis (hollowjellyfish0405/GEM-Analysis-gapseq-AlphaGEM-Zebrafish), a genome-scale metabolic model of an organism or community that the file does not name. It holds 4 reactions and 4 genes.

- 2 S-Adenosyl-L-methionine + UroporphyrinogenIII ⇌ H+ + 2 S-Adenosyl-homocysteine + Precorrin 2 in the cytosol. S-Adenosyl-L-methionine:uroporphyrin-III C-methyltransferase (EC 2.1.1.107), encoded by sp_O34744_O34744 or sp_P42437_P42437. KEGG R03194; MetaNetX MNXR105137.
- S-Adenosyl-L-methionine + UroporphyrinogenIII ⇌ H+ + S-Adenosyl-homocysteine + Precorrin 1 in the cytosol. S-adenosyl-L-methionine:uroporphyrinogen-III C-methyltransferase (EC 2.1.1.107), encoded by sp_O34744_O34744 or sp_P42437_P42437. KEGG R07237; MetaNetX MNXR110922.
- S-Adenosyl-L-methionine + Precorrin 1 ⇌ S-Adenosyl-homocysteine + Precorrin 2 in the cytosol. S-adenosyl-L-methionine:precorrin-1 C-methyltransferase (EC 2.1.1.107), encoded by sp_O34744_O34744 or sp_P42437_P42437. KEGG R07238; MetaNetX MNXR110923.
- H2O + ATP + Co2+ + Hydrogenobyrinate diamide ⇌ Phosphate + 5 H+ + ADP + Cob(II)yrinate diamide in the cytosol. hydrogenobyrinic-acid-a,c-diamide:cobalt cobalt-ligase (ADP-forming) (EC 6.6.1.2), encoded by sp_O31849_O31849 and sp_P94474_P94474.

Genes: sp_O34744_O34744, sp_P42437_P42437, sp_O31849_O31849, sp_P94474_P94474